A KEGG organism pathway
Organism: Aeromonas sp. CA23 (Prokaryotes > Bacteria > other Gammaproteobacteria > Aeromonas)
Derived from the reference map by orthology, which does not show that the pathway is active here.
Only part of this genome's gene assignments is listed here.

Genes:
- ligA (CK910_22190): DNA ligase (NAD+) [K01972; EC 6.5.1.2]
- CK910_00810: DNA primase [K02316; EC 2.7.7.101]
- CK910_04050: DNA polymerase I [K02335; EC 2.7.7.7]
- holA (CK910_10785): DNA polymerase III subunit delta [K02340; EC 2.7.7.7]
- holB (CK910_16765): DNA polymerase III subunit delta' [K02341; EC 2.7.7.7]
- CK910_20125: DNA polymerase III subunit epsilon [K02342; EC 2.7.7.7]

Name of this pathway: DNA replication - Aeromonas sp. CA23
KEGG pathway aero03030
Class: Genetic Information Processing > Replication and repair

A complex network of interacting proteins and enzymes is required for DNA replication. Generally, DNA replication follows a multistep enzymatic pathway. At the DNA replication fork, a DNA helicase (DnaB or MCM complex) precedes the DNA synthetic machinery and unwinds the duplex parental DNA in cooperation with the SSB or RPA. On the leading strand, replication occurs continuously in a 5 to 3 direction, whereas on the lagging strand, DNA replication occurs discontinuously by synthesis and joining of short Okazaki fragments. In prokaryotes, the leading strand replication apparatus consists of a DNA polymerase (pol III core), a sliding clamp (beta), and a clamp loader (gamma delta complex). The DNA primase (DnaG) is needed to form RNA primers. Normally, during replication of the lagging-strand DNA template, an RNA primer is removed either by an RNase H or by the 5 to 3 exonuclease activity of DNA pol I, and the DNA ligase joins the Okazaki fragments. In eukaryotes, three DNA polymerases (alpha, delta, and epsilon) have been identified. DNA primase forms a permanent complex with DNA polymerase alpha. PCNA and RFC function as a clamp and a clamp loader. FEN 1 and RNase H1 remove the RNA from the Okazaki fragments and DNA ligase I joins the DNA.
